One subsystem of 700447 (SBRG/Pseudomonas_putida_GEMs), a genome-scale metabolic model of an organism or community that the file does not name: 3 reactions and 5 genes.
The model file names no subsystems; reactions are grouped by the subsystem or pathway that their identifiers have in BiGG, VMH, KEGG or MetaCyc, so a group may be only a fragment of its pathway.

reaction | equation | compartment | EC | gene rule | PMID
ISC 2Fe 2S Synthesis | 2 Ferredoxin oxided form 2Fe 2S + 2 Fe2+ + 2 IscS with bound sulfur + IscU scaffold protein → 2 Ferredoxin oxided form 2Fe 2S + 4 H+ + 2 IscS sulfur acceptor protein + IscU with bound [2Fe-2S] cluster | cytosol | - | PP_0847 and PP_0844 and (PP_0842 or PP_2435) and PP_0843 | -
ISC 2Fe 2S Synthesis II | 2 Ferredoxin oxided form 2Fe 2S + 2 Fe2+ + 2 IscS with bound sulfur + IscU with bound [2Fe-2S] cluster → 2 Ferredoxin oxided form 2Fe 2S + 4 H+ + 2 IscS sulfur acceptor protein + IscU with two bound [2Fe-2S] clusters | cytosol | - | PP_0847 and PP_0844 and (PP_0842 or PP_2435) and PP_0843 | -
ISC 4Fe 4S Reduction | 2 Ferredoxin oxided form 2Fe 2S + 4 H+ + IscU with two bound [2Fe-2S] clusters → 2 Ferredoxin oxided form 2Fe 2S + IscU with bound [4Fe-4S] cluster | cytosol | - | PP_0847 and PP_0843 | -

Genes: PP_0847, PP_0844, PP_0842, PP_2435, PP_0843

Subsystem: Cofactor and Prosthetic Group Biosynthesis, FeS clusters metabolism